Amino sugar and nucleotide sugar metabolism in Campylobacter fetus subsp. fetus
Subsystem of 32019.101 (emmamglass/PATHGENN), a genome-scale metabolic model of Campylobacter fetus subsp. fetus. It holds 16 reactions and 17 genes.
The model file names no subsystems; reactions are grouped by the subsystem or pathway that their identifiers have in BiGG, VMH, KEGG or MetaCyc, so a group may be only a fragment of its pathway.
Gene identifiers with a prefix, such as simp:C6571_06295, appear to be sequence matches in KEGG and can belong to other species.

1. CDP-4-dehydro-3,6-dideoxy-D-glucose:NAD+ 3-oxydoreductase, EC 1.17.1.1
   CDP-4-dehydro-3,6-dideoxy-D-glucose + H2O + NAD <-> NADH + CDP-4-dehydro-6-deoxy-D-glucose + H+  (cytosol)
   Genes: simp:C6571_06295

2. CDP-4-dehydro-3,6-dideoxy-D-glucose:NADP+ 3-oxydoreductase, EC 1.17.1.1
   H2O + NADP + CDP-4-dehydro-3,6-dideoxy-D-glucose <-> NADPH + H+ + CDP-4-dehydro-6-deoxy-D-glucose  (cytosol)
   Genes: simp:C6571_06295

3. phosphoenolpyruvate:2,4-bis(acetylamino)-2,4,6-trideoxy-beta-L-altropyranose transferase (phosphate-hydrolysing, 2,7-acetylamino-transfering, 2-carboxy-2-oxoethyl-forming), EC 2.5.1.97
   Phosphoenolpyruvate + 2,4-Bis(acetamido)-2,4,6-trideoxy-beta-L-altropyranose + H2O -> 5,7-Bis(acetylamino)-3,5,7,9-tetradeoxy-L-glycero-alpha-L-manno-2-nonulopyranosonic acid + Phosphate  (cytosol)
   Genes: cff:CFF8240_1556

4. CTP:pseudaminate cytidylyltransferase, EC 2.7.7.81
   5,7-Bis(acetylamino)-3,5,7,9-tetradeoxy-L-glycero-alpha-L-manno-2-nonulopyranosonic acid + CTP -> CMP-5,7-diacetamido-3,5,7,9-tetradeoxy-L-glycero-alpha-L-manno-non-2-ulopyranosonate + PPi + H+  (cytosol)
   Genes: cft:CFF04554_1560

5. UDP-N-acetylmuramate:NADP+ oxidoreductase, EC 1.1.1.158, 1.3.1.98
   UDP-MurNAc + NADP <-> UDP-N-acetylglucosamine enolpyruvate + NADPH + H+  (cytosol)
   Genes: cff:CFF8240_0204

6. UDP-N-acetylmuramate:NADP+ oxidoreductase, EC 1.1.1.158, 1.3.1.98
   UDP-MurNAc + NAD <-> NADH + H+ + UDP-N-acetylglucosamine enolpyruvate  (cytosol)
   Genes: cff:CFF8240_0204

7. acetyl-CoA:UDP-4-amino-4,6-dideoxy-N-acetyl-beta-L-altrosamine 4-N-acetyltransferase, EC 2.3.1.-, 2.3.1.202
   UDP-2-acetamido-4-amino-2,4,6-trideoxy-beta-L-altrose + Acetyl-CoA -> UDP-2,4-bis(acetamido)-2,4,6-trideoxy-beta-L-altropyranose + CoA + H+  (cytosol)
   Genes: cff:CFF8240_1634

8. chitobiose N-acetylglucosaminohydrolase, EC 3.2.1.52
   Chitobiose + H2O <-> 2 N-Acetyl-beta-D-glucosamine  (cytosol)
   Genes: cff:CFF8240_0777 or gdj:Gdia_1396

9. Phosphoglucosamine Mutase, EC 5.4.2.10
   D-Glucosamine phosphate <-> D-Glucosamine1-phosphate  (cytosol)
   Genes: cff:CFF8240_1717

10. Glucosamine-1-Phosphate N-Acetyltransferase, EC 2.3.1.157
   D-Glucosamine1-phosphate + Acetyl-CoA -> CoA + H+ + N-Acetyl-D-glucosamine1-phosphate  (cytosol)
   Genes: cft:CFF04554_0760

11. Udp-N-Acetylglucosamine Diphosphorylase, EC 2.7.7.23
   N-Acetyl-D-glucosamine1-phosphate + UTP <-> UDP-N-acetylglucosamine + PPi  (cytosol)
   Genes: cft:CFF04554_0760

12. Phosphoenolpyruvate:Udp-N-Acetyl-D-Glucosamine 1-Carboxyvinyl-Transferase, EC 2.5.1.7
   UDP-N-acetylglucosamine + Phosphoenolpyruvate -> UDP-N-acetylglucosamine enolpyruvate + Phosphate  (cytosol)
   Genes: cff:CFF8240_0888

13. Udp-N-Acetylglucosamine Hydro-Lyase (Inverting; Udp-2-Acetamido-2,6-Dideoxy-Beta-L-Arabino-Hexos-4-Ulose-Forming), EC 4.2.1.115
   UDP-N-acetylglucosamine -> UDP-2-acetamido-2,6-dideoxy-beta-L-arabino-4-hexulose + H2O  (cytosol)
   Genes: cff:CFF8240_1633 or gtk:GT3570_15280

14. Udp-4-Amino-4,6-Dideoxy-N-Acetyl-Beta-L-Altrosamine:2-Oxoglutarate Aminotransferase, EC 2.6.1.92
   UDP-2-acetamido-4-amino-2,4,6-trideoxy-beta-L-altrose + 2-Oxoglutarate <-> UDP-2-acetamido-2,6-dideoxy-beta-L-arabino-4-hexulose + L-Glutamate  (cytosol)
   Genes: cff:CFF8240_1567 or metf:CFE53_01745

15. rxn07474, EC 2.6.1.87, 2.6.1.92
   UDP-L-Ara4O + L-Glutamate <-> UDP-L-Ara4N + 2-Oxoglutarate  (cytosol)
   Genes: nsa:Nitsa_0395 or hpak:JT17_03390

16. rxn04703, EC 1.1.1.-
   UDP-N-acetyl-D-galactosamine + H2O + 2 NAD <-> UDP-N-acetyl-D-galactosaminuronic acid + 2 NADH + 3 H+  (cytosol)
   Genes: cff:CFF8240_1397

Genes: simp:C6571_06295, cft:CFF04554_1560, nsa:Nitsa_0395, hpak:JT17_03390, cff:CFF8240_1556, cft:CFF04554_0760, cff:CFF8240_0204, cff:CFF8240_1634, cff:CFF8240_0888, cff:CFF8240_0777, gdj:Gdia_1396, cff:CFF8240_1567, metf:CFE53_01745, cff:CFF8240_1717, cff:CFF8240_1633, gtk:GT3570_15280, cff:CFF8240_1397